BiGGr 562_29027: Tyrosine, Tryptophan, and Phenylalanine Metabolism
Organism: Escherichia coli (genome 562.29027)
24 reactions and 24 genes.
The model file names no subsystems; reactions are grouped by the subsystem or pathway that their identifiers have in BiGG, VMH, KEGG or MetaCyc, so a group may be only a fragment of its pathway.

- D-erythrose 4-phosphate(2-) + water + phosphonatoenolpyruvate → 7-phospho-2-dehydro-3-deoxy-D-arabino-heptonate + hydrogenphosphate in the cytosol. 3-deoxy-D-arabino-heptulosonate 7-phosphate synthetase (EC 2.5.1.54), encoded by FMPEIKGO_03652 or FMPEIKGO_01556 or FMPEIKGO_02600.
- 7-phospho-2-dehydro-3-deoxy-D-arabino-heptonate → 3-dehydroquinate + hydrogenphosphate in the cytosol. 3-dehydroquinate synthase (EC 4.2.3.4), encoded by FMPEIKGO_04439.
- 3-dehydroquinate → 3-dehydroshikimate + water in the cytosol. 3-dehydroquinate dehydratase, irreversible (EC 4.2.1.10), encoded by FMPEIKGO_02587.
- 3-dehydroshikimate + hydron + NADPH(4-) ⇌ NADP(3-) + shikimate in the cytosol. shikimate dehydrogenase (EC 1.1.1.25, 1.1.1.282), encoded by FMPEIKGO_04347 or FMPEIKGO_02586.
- NADP(3-) + (-)-quinic acid → 3-dehydroquinate + 2 hydron + NADPH(4-) in the cytosol. Quinate dehydrogenase (NADP), encoded by FMPEIKGO_02586.
- 1-(2-carboxylatophenylamino)-1-deoxy-D-ribulose 5-phosphate(3-) + hydron → (1S,2R)-1-C-(indol-3-yl)glycerol 3-phosphate(2-) + carbon dioxide + water in the cytosol. indole-3-glycerol-phosphate synthase (EC 4.1.1.48), encoded by FMPEIKGO_02206.
- (1S,2R)-1-C-(indol-3-yl)glycerol 3-phosphate(2-) → glyceraldehyde 3-phosphate(2-) + 3H-indole in the cytosol. tryptophan synthase (indoleglycerol phosphate) (EC 4.1.2.8, 4.2.1.20), encoded by FMPEIKGO_02204 and FMPEIKGO_02205.
- water + L-tryptophan zwitterion ⇌ 3H-indole + ammonium + pyruvate in the cytosol. Tryptophanase (L-tryptophan) (EC 4.1.99.1), encoded by FMPEIKGO_04836.
- 3H-indole + L-serine → water + L-tryptophan zwitterion in the cytosol. tryptophan synthase (indole) (EC 4.2.1.122, 4.2.1.20), encoded by FMPEIKGO_02204 and FMPEIKGO_02205.
- (1S,2R)-1-C-(indol-3-yl)glycerol 3-phosphate(2-) + L-serine → glyceraldehyde 3-phosphate(2-) + water + L-tryptophan zwitterion in the cytosol. tryptophan synthase (indoleglycerol phosphate) (EC 4.2.1.20), encoded by FMPEIKGO_02204 and FMPEIKGO_02205.
- hydron + prephenate(2-) → carbon dioxide + water + keto-phenylpyruvate in the cytosol. prephenate dehydratase (EC 4.2.1.51, 4.2.1.91), encoded by FMPEIKGO_03650.
- 2-oxoglutarate(2-) + L-phenylalanine zwitterion ⇌ L-glutamate(1-) + keto-phenylpyruvate in the cytosol. phenylalanine transaminase (EC 2.6.1.1, 2.6.1.5, 2.6.1.57), encoded by FMPEIKGO_00350 or FMPEIKGO_01731 or FMPEIKGO_00027.
- 2-oxoglutarate(2-) + L-tyrosine ⇌ 3-(4-hydroxyphenyl)pyruvate + L-glutamate(1-) in the cytosol. tyrosine transaminase (EC 2.6.1.1, 2.6.1.5, 2.6.1.57), encoded by FMPEIKGO_00350 or FMPEIKGO_01731 or FMPEIKGO_00027.
- ATP(4-) + shikimate → ADP(3-) + hydron + 3-phosphonatoshikimate(3-) in the cytosol. shikimate kinase (EC 2.7.1.71), encoded by FMPEIKGO_04440 or FMPEIKGO_01203.
- phosphonatoenolpyruvate + 3-phosphonatoshikimate(3-) ⇌ 5-O-(1-carboxylatovinyl)-3-phosphonatoshikimate + hydrogenphosphate in the cytosol. 3-phosphoshikimate 1-carboxyvinyltransferase (EC 2.5.1.19), encoded by FMPEIKGO_01709.
- 5-O-(1-carboxylatovinyl)-3-phosphonatoshikimate → chorismate(2-) + hydrogenphosphate in the cytosol. chorismate synthase (EC 4.2.3.5), encoded by FMPEIKGO_03404.
- chorismate(2-) + L-glutamine → anthranilate + L-glutamate(1-) + hydron + pyruvate in the cytosol. anthranilate synthase (EC 4.1.3.27), encoded by FMPEIKGO_02207 and FMPEIKGO_02209.
- anthranilate + 5-O-phosphonato-alpha-D-ribofuranosyl diphosphate(5-) → diphosphate(3-) + N-(5-phosphonato-beta-D-ribosyl)anthranilate in the cytosol. anthranilate phosphoribosyltransferase (EC 2.4.2.18), encoded by FMPEIKGO_02207.
- N-(5-phosphonato-beta-D-ribosyl)anthranilate → 1-(2-carboxylatophenylamino)-1-deoxy-D-ribulose 5-phosphate(3-) in the cytosol. phosphoribosylanthranilate isomerase (irreversible) (EC 5.3.1.24), encoded by FMPEIKGO_02206.
- acetyl-CoA(4-) + anthranilate → N-acetylanthranilate + coenzyme A(4-) in the cytosol. acetyl-CoA:anthranilate acetyltransferase, encoded by FMPEIKGO_02350.
- chorismate(2-) → prephenate(2-) in the cytosol. chorismate mutase (EC 5.4.99.5), encoded by FMPEIKGO_03650 or FMPEIKGO_03651.
- NAD(1-) + prephenate(2-) → 3-(4-hydroxyphenyl)pyruvate + carbon dioxide + NADH(2-) in the cytosol. prephenate dehydrogenase (EC 1.3.1.12), encoded by FMPEIKGO_03651.
- water + O(4)-phosphonatotyrosine(2-) → hydrogenphosphate + L-tyrosine in the periplasm. phospho-L-tyrosine phosphatase (periplasmic), encoded by FMPEIKGO_00361.
- NAD(1-) + (-)-quinic acid → 3-dehydroquinate + 2 hydron + NADH(2-) in the cytosol. Quinate dehydrogenase (EC 1.1.1.24, 1.1.1.282), encoded by FMPEIKGO_02586.

Genes: FMPEIKGO_04347, FMPEIKGO_02586, FMPEIKGO_04836, FMPEIKGO_02204, FMPEIKGO_02205, FMPEIKGO_01709, FMPEIKGO_02207, FMPEIKGO_02209, FMPEIKGO_03650, FMPEIKGO_03651, FMPEIKGO_03404, FMPEIKGO_02206, FMPEIKGO_02587, FMPEIKGO_03652, FMPEIKGO_01556, FMPEIKGO_02600, FMPEIKGO_00350, FMPEIKGO_01731, FMPEIKGO_00027, FMPEIKGO_02350, FMPEIKGO_00361, FMPEIKGO_04440, FMPEIKGO_01203, FMPEIKGO_04439